Fructose and mannose metabolism in an organism or community that the file does not name
Subsystem of SRR9220197.asm1 (Gibbons-Lab/2021_microbiome_course_data), a genome-scale metabolic model of an organism or community that the file does not name. It holds 5 reactions and 4 genes.
The model file names no subsystems; reactions are grouped by the subsystem or pathway that their identifiers have in BiGG, VMH, KEGG or MetaCyc, so a group may be only a fragment of its pathway.

- ATP + Beta D-Galactose => ADP + D-Galactose 6-phosphate + H+ in the cytosol. A6PAG2, no gene assigned.
- ATP + Beta-D-fructose => ADP + D-Fructose 6-phosphate + H+ in the cytosol. ABFPT2, no gene assigned.
- D-Fructose 1-phosphate <=> Dihydroxyacetone phosphate + D-Glyceraldehyde in the cytosol. D Fructose 1 phosphate D glyceraldehyde 3 phosphate lyase (EC 4.1.2.13), encoded by k141_62_404.
- GTP + H+ + D-Mannose 1-phosphate => GDP-D-mannose + Diphosphate in the cytosol. Mannose 1 phosphate guanylyltransferase (EC 2.7.7.13), encoded by k141_21_287.
- Nicotinamide adenine dinucleotide + D-Sorbitol => D-Fructose + H+ + Nicotinamide adenine dinucleotide - reduced in the cytosol. D sorbitol dehydrogenase  D fructose producing (EC 1.1.1.14, 1.1.1.15), encoded by k141_21_188 or k141_62_122.

Genes: k141_62_404, k141_21_287, k141_21_188, k141_62_122